Cardiolipin Biosynthesis CL(18:0/22:6(4Z,7Z,10Z,13Z,16Z,19Z)/22:6(4Z,7Z,10Z,13Z,16Z,19Z)/22:5(7Z,10Z,13Z,16Z,19Z)) (SMP0093884, PW094905)

Organism: Rattus norvegicus
Category: Metabolic

Steps
1. NADH + Dihydroxyacetone phosphate + Hydrogen Ion => NAD + Glycerol 3-phosphate; catalysed by Glycerol-3-phosphate dehydrogenase [NAD(+)], cytoplasmic (Gpd1l)
2. Stearoyl-CoA + Glycerol 3-phosphate => Coenzyme A + LPA(18:0/0:0); catalysed by Glycerol-3-phosphate acyltransferase 2, mitochondrial (Gpat2)
3. Docosahexaenoyl-CoA + LPA(18:0/0:0) => Coenzyme A + PA(18:0/22:6(4Z,7Z,10Z,13Z,16Z,19Z)); catalysed by 1-acylglycerol-3-phosphate O-acyltransferase 1
4. Transport: PA(18:0/22:6(4Z,7Z,10Z,13Z,16Z,19Z)) [Mitochondrial Outer Membrane] => PA(18:0/22:6(4Z,7Z,10Z,13Z,16Z,19Z)) [Mitochondrial Inner Membrane]
5. Cytidine triphosphate + PA(18:0/22:6(4Z,7Z,10Z,13Z,16Z,19Z)) => CDP-DG(18:0/22:6(4Z,7Z,10Z,13Z,16Z,19Z)) + Pyrophosphate; catalysed by Phosphatidate cytidylyltransferase (Cds2); EC 2.7.7.41
6. CDP-DG(18:0/22:6(4Z,7Z,10Z,13Z,16Z,19Z)) + Glycerol 3-phosphate => Cytidine monophosphate + PGP(18:0/22:6(4Z,7Z,10Z,13Z,16Z,19Z)); catalysed by CDP-diacylglycerol--glycerol-3-phosphate 3-phosphatidyltransferase (Pgs1); EC 2.7.8.5
7. Water + PGP(18:0/22:6(4Z,7Z,10Z,13Z,16Z,19Z)) => PG(18:0/22:6(4Z,7Z,10Z,13Z,16Z,19Z)) + Phosphate; catalysed by Phosphatidylglycerophosphatase and protein-tyrosine phosphatase 1 (Ptpmt1)
8. PG(18:0/22:6(4Z,7Z,10Z,13Z,16Z,19Z)) + CDP-DG(22:6(4Z,7Z,10Z,13Z,16Z,19Z)/22:5(7Z,10Z,13Z,16Z,19Z)) => Cytidine monophosphate + CL(18:0/22:6(4Z,7Z,10Z,13Z,16Z,19Z)/22:6(4Z,7Z,10Z,13Z,16Z,19Z)/22:5(7Z,10Z,13Z,16Z,19Z)); catalysed by Cardiolipin synthase (CMP-forming) (Crls1)

Linked pathways
Glycolysis via Dihydroxyacetone phosphate

Proteins
Phosphatidate cytidylyltransferase (Cds2, G3V8W2); Phosphatidylglycerophosphatase and protein-tyrosine phosphatase 1 (Ptpmt1, G3V7B6); CDP-diacylglycerol--glycerol-3-phosphate 3-phosphatidyltransferase (Pgs1, D4A5W8); Cardiolipin synthase (CMP-forming) (Crls1, Q5U2V5); Glycerol-3-phosphate dehydrogenase [NAD(+)] (Gpd1l, D3ZAP9); Glycerol-3-phosphate acyltransferase 2, mitochondrial (Gpat2, D3ZI76); 1-acylglycerol-3-phosphate O-acyltransferase 1

Metabolites
CDP-DG(18:0/22:6(4Z,7Z,10Z,13Z,16Z,19Z)); CDP-DG(22:6(4Z,7Z,10Z,13Z,16Z,19Z)/22:5(7Z,10Z,13Z,16Z,19Z)); CL(18:0/22:6(4Z,7Z,10Z,13Z,16Z,19Z)/22:6(4Z,7Z,10Z,13Z,16Z,19Z)/22:5(7Z,10Z,13Z,16Z,19Z)); Coenzyme A; Cytidine monophosphate; Cytidine triphosphate; Dihydroxyacetone phosphate; Docosahexaenoyl-CoA; Glycerol 3-phosphate; Hydrogen Ion; LPA(18:0/0:0); NAD; NADH; PA(18:0/22:6(4Z,7Z,10Z,13Z,16Z,19Z)); PG(18:0/22:6(4Z,7Z,10Z,13Z,16Z,19Z)); PGP(18:0/22:6(4Z,7Z,10Z,13Z,16Z,19Z)); Phosphate; Pyrophosphate; Stearoyl-CoA; Water

Summary
Cardiolipin (CL) is an important component of the inner mitochondrial membrane where it constitutes about 20% of the total lipid composition. It is essential for the optimal function of numerous enzymes that are involved in mitochondrial energy metabolism (Wikipedia). Cardiolipin biosynthesis occurs mainly in the mitochondria, but there also exists an alternative synthesis route for CDP-diacylglycerol that takes place in the endoplasmic reticulum. This second route may supplement this pathway. All membrane-localized enzymes are coloured dark green in the image. First, dihydroxyacetone phosphate (or glycerone phosphate) from glycolysis is used by the cytosolic enzyme glycerol-3-phosphate dehydrogenase [NAD(+)] to synthesize sn-glycerol 3-phosphate. Second, the mitochondrial outer membrane enzyme glycerol-3-phosphate acyltransferase esterifies an acyl-group to the sn-1 position of sn-glycerol 3-phosphate to form 1-acyl-sn-glycerol 3-phosphate (lysophosphatidic acid or LPA). Third, the enzyme 1-acyl-sn-glycerol-3-phosphate acyltransferase converts LPA into phosphatidic acid (PA or 1,2-diacyl-sn-glycerol 3-phosphate) by esterifying an acyl-group to the sn-2 position of the glycerol backbone. PA is then transferred to the inner mitochondrial membrane to continue cardiolipin synthesis. Fourth, magnesium-dependent phosphatidate cytidylyltransferase catalyzes the conversion of PA into CDP-diacylglycerol. Fifth, CDP-diacylglycerol--glycerol-3-phosphate 3-phosphatidyltransferase synthesizes phosphatidylglycerophosphate (PGP). Sixth, phosphatidylglycerophosphatase and protein-tyrosine phosphatase dephosphorylates PGP to form phosphatidylglycerol (PG). Last, cardiolipin synthase catalyzes the synthesis of cardiolipin by transferring a phosphatidyl group from a second CDP-diacylglycerol to PG. It requires a divalent metal cation cofactor.